Butanoate metabolism in an organism or community that the file does not name
Subsystem of GCF_019130895.1 (pascalaldo/bigg_models_data), a genome-scale metabolic model of an organism or community that the file does not name. It holds 13 reactions and 11 genes.
The model file names no subsystems; reactions are grouped by the subsystem or pathway that their identifiers have in BiGG, VMH, KEGG or MetaCyc, so a group may be only a fragment of its pathway.

- Butanol + NADP+ -> Butanal + H+ + NADPH in the cytosol. Alcohol dehydrogenase (butanol) NADP depnedent (EC 1.1.1.-, 1.1.1.1, 1.1.1.188, 1.1.1.2, 1.1.1.21), encoded by CLOINNGCF_019130895_18395.
- (R)-3-Hydroxybutanoate + NAD+ <-> Acetoacetate + H+ + NADH in the cytosol. 3-HYDROXYBUTYRATE-DEHYDROGENASE-RXN (EC 1.1.1.30), encoded by CLOINNGCF_019130895_04505.
- R R 2 3 Butanediol + NAD+ <-> R Acetoin + H+ + NADH in the cytosol. R R  butanediol dehydrogenase (EC 1.1.1.4), encoded by CLOINNGCF_019130895_02750 or CLOINNGCF_019130895_02925.
- R Acetoin + NAD+ -> Diacetyl + H+ + NADH in the cytosol. Acetoin dehydrogenase (EC 1.1.1.303), encoded by CLOINNGCF_019130895_03040 or CLOINNGCF_019130895_19755.
- Diacetyl + NADH + H+ -> R Acetoin + NAD+ in the cytosol. ACTD_1, encoded by CLOINNGCF_019130895_18200.
- R Acetoin + NADP+ -> Diacetyl + H+ + NADPH in the cytosol. Acetoin dehydrogenase, encoded by CLOINNGCF_019130895_03040.
- Diacetyl + NADH + H+ -> S-acetoin + NAD+ in the cytosol. SAOR, encoded by CLOINNGCF_019130895_18200.
- R Acetoin <-> S-acetoin in the cytosol. ARSR, no gene assigned.
- ATP + Butyrate (n-C4:0) <-> ADP + Butanoyl phosphate in the cytosol. Butyrate kinase (EC 2.7.2.7), no gene assigned.
- Butanoyl-CoA + Phosphate <-> Butanoyl phosphate + CoA in the cytosol. Phosphate butyryltransferase (EC 2.3.1.19), encoded by CLOINNGCF_019130895_17615.
- Acetoacetyl-CoA + H+ + NADPH <-> (S)-3-Hydroxybutanoyl-CoA + NADP+ in the cytosol. 3-Hydroxybutanoyl-CoA:NADP+ oxidoreductase (EC 1.1.1.157, 1.1.1.35), encoded by CLOINNGCF_019130895_13220.
- CO2 + H2O <-> H+ + Bicarbonate in the cytosol. HCO3 equilibration reaction (EC 4.2.1.1), encoded by CLOINNGCF_019130895_09900 (can also be spontaneous).
- Crotonoyl-CoA + H+ + NADPH -> Butanoyl-CoA + NADP+ in the cytosol. T2ECR, encoded by CLOINNGCF_019130895_13235.

Genes: CLOINNGCF_019130895_03040, CLOINNGCF_019130895_19755, CLOINNGCF_019130895_18200, CLOINNGCF_019130895_18395, CLOINNGCF_019130895_04505, CLOINNGCF_019130895_02750, CLOINNGCF_019130895_02925, CLOINNGCF_019130895_13220, CLOINNGCF_019130895_09900, CLOINNGCF_019130895_17615, CLOINNGCF_019130895_13235